A KEGG organism pathway
Organism: Corynebacterium pseudodiphtheriticum (Prokaryotes > Bacteria > Actinomycetota > Corynebacterium)
The steps and any description are KEGG's general ones. This genome's genes are matched to them by orthology.
Only part of this genome's gene assignments is listed here.

Reaction sequence 1
1. alpha-D-Glucose => alpha-D-Glucose 6-phosphate. ATP + alpha-D-Glucose <=> ADP + alpha-D-Glucose 6-phosphate (R01786, EC 2.7.1.2). Catalysed by glucokinase: L9H27_06800, L9H27_07215. Alternatively: Polyphosphate + alpha-D-Glucose <=> Polyphosphate + alpha-D-Glucose 6-phosphate (R02189, EC 2.7.1.63). Catalysed by polyphosphate glucokinase: L9H27_06045.
2. alpha-D-Glucose 6-phosphate <=> D-Fructose 6-phosphate (R13199, EC 5.3.1.9). Catalysed by glucose-6-phosphate isomerase: pgi (L9H27_03390).
3. D-Fructose 6-phosphate => D-Fructose 1,6-bisphosphate. ATP + D-Fructose 6-phosphate <=> ADP + D-Fructose 1,6-bisphosphate (R00756, EC 2.7.1.11). Catalysed by ATP-dependent phosphofructokinase / diphosphate-dependent phosphofructokinase: L9H27_04525.
4. D-Fructose 1,6-bisphosphate <=> Glycerone phosphate + D-Glyceraldehyde 3-phosphate (R01068, EC 4.1.2.13). Catalysed by fructose-bisphosphate aldolase, class II: fbaA (L9H27_01540).
5. Glycerone phosphate <=> D-Glyceraldehyde 3-phosphate. D-Glyceraldehyde 3-phosphate <=> Glycerone phosphate (R01015, EC 5.3.1.1). Catalysed by triosephosphate isomerase (TIM): tpiA (L9H27_05575).
6. D-Glyceraldehyde 3-phosphate <=> 3-Phospho-D-glyceroyl phosphate. D-Glyceraldehyde 3-phosphate + Orthophosphate + NAD+ <=> 3-Phospho-D-glyceroyl phosphate + NADH + H+ (R01061, EC 1.2.1.12). Catalysed by glyceraldehyde 3-phosphate dehydrogenase (phosphorylating): L9H27_03710, gap (L9H27_05585).
7. 3-Phospho-D-glyceroyl phosphate <=> 3-Phospho-D-glycerate. ATP + 3-Phospho-D-glycerate <=> ADP + 3-Phospho-D-glyceroyl phosphate (R01512, EC 2.7.2.3). Catalysed by phosphoglycerate kinase: L9H27_05580.
8. 3-Phospho-D-glycerate <=> 2-Phospho-D-glycerate. 2-Phospho-D-glycerate <=> 3-Phospho-D-glycerate (R01518, EC 5.4.2.11). Catalysed by 2,3-bisphosphoglycerate-dependent phosphoglycerate mutase: L9H27_09150.
9. 2-Phospho-D-glycerate <=> Phosphoenolpyruvate. 2-Phospho-D-glycerate <=> Phosphoenolpyruvate + H2O (R00658, EC 4.2.1.11). Catalysed by enolase 1/2/3: eno (L9H27_03820).
10. Phosphoenolpyruvate => Pyruvate. ATP + Pyruvate <=> ADP + Phosphoenolpyruvate (R00200, EC 2.7.1.40). Catalysed by pyruvate kinase: pyk (L9H27_06670).

Reaction sequence 2
1. Acetyl-CoA + Oxaloacetate <=> Citrate. Citrate + CoA <=> Acetyl-CoA + H2O + Oxaloacetate (R00351, EC 2.3.3.1, 2.3.3.5). Catalysed by citrate synthase: L9H27_03305; 2-methylcitrate synthase: L9H27_03345.
2. Citrate => Isocitrate. Citrate <=> cis-Aconitate + H2O (R01325, EC 4.2.1.3). Catalysed by aconitate hydratase A / 2-methylisocitrate dehydratase: can (L9H27_05415). Then: Isocitrate <=> cis-Aconitate + H2O (R01900, EC 4.2.1.3). Catalysed by aconitate hydratase A / 2-methylisocitrate dehydratase: can. Alternatively: Citrate <=> Isocitrate (R01324, EC 4.2.1.3). Catalysed by aconitate hydratase A / 2-methylisocitrate dehydratase: can.
3. Isocitrate => 2-Oxoglutarate. Isocitrate + NADP+ <=> Oxalosuccinate + NADPH + H+ (R01899, EC 1.1.1.42). Catalysed by isocitrate dehydrogenase: L9H27_08140. Then: Oxalosuccinate <=> 2-Oxoglutarate + CO2 (R00268, EC 1.1.1.42). Catalysed by isocitrate dehydrogenase: L9H27_08140. Alternatively: Isocitrate + NADP+ <=> 2-Oxoglutarate + CO2 + NADPH + H+ (R00267, EC 1.1.1.42). Catalysed by isocitrate dehydrogenase: L9H27_08140.
4. 2-Oxoglutarate + Enzyme N6-(lipoyl)lysine => [Dihydrolipoyllysine-residue succinyltransferase] S-succinyldihydrolipoyllysine. 2-Oxoglutarate + Thiamin diphosphate <=> 3-Carboxy-1-hydroxypropyl-ThPP + CO2 (R00621, EC 1.2.4.2). Catalysed by multifunctional 2-oxoglutarate metabolism enzyme: L9H27_04165. Then: 3-Carboxy-1-hydroxypropyl-ThPP + Enzyme N6-(lipoyl)lysine <=> [Dihydrolipoyllysine-residue succinyltransferase] S-succinyldihydrolipoyllysine + Thiamin diphosphate (R03316, EC 1.2.4.2). Catalysed by multifunctional 2-oxoglutarate metabolism enzyme: L9H27_04165. Alternatively: 2-Oxoglutarate + Enzyme N6-(lipoyl)lysine <=> [Dihydrolipoyllysine-residue succinyltransferase] S-succinyldihydrolipoyllysine + CO2 (R01700, EC 1.2.4.2). Catalysed by multifunctional 2-oxoglutarate metabolism enzyme: L9H27_04165.
5. [Dihydrolipoyllysine-residue succinyltransferase] S-succinyldihydrolipoyllysine => Succinyl-CoA + Enzyme N6-(dihydrolipoyl)lysine. Succinyl-CoA + Enzyme N6-(dihydrolipoyl)lysine <=> CoA + [Dihydrolipoyllysine-residue succinyltransferase] S-succinyldihydrolipoyllysine (R02570, EC 2.3.1.61). Catalysed by multifunctional 2-oxoglutarate metabolism enzyme: L9H27_04165.
6. Enzyme N6-(dihydrolipoyl)lysine => Enzyme N6-(lipoyl)lysine. Enzyme N6-(dihydrolipoyl)lysine + NAD+ <=> Enzyme N6-(lipoyl)lysine + NADH + H+ (R07618, EC 1.8.1.4). Catalysed by dihydrolipoyl dehydrogenase: lpdA (L9H27_09255).
7. Succinyl-CoA <=> Succinate. ATP + Succinate + CoA <=> ADP + Orthophosphate + Succinyl-CoA (R00405, EC 6.2.1.5). Catalysed by succinyl-CoA synthetase alpha subunit: sucD (L9H27_09955); succinyl-CoA synthetase beta subunit: sucC (L9H27_09960). Alternatively: Succinyl-CoA + Acetate <=> Acetyl-CoA + Succinate (R10343, EC 2.8.3.18). Catalysed by succinyl-CoA:acetate CoA-transferase: L9H27_02105.
8. Succinate <=> Fumarate. Quinone + Succinate <=> Hydroquinone + Fumarate (R02164, EC 1.3.5.1). Catalysed by succinate dehydrogenase flavoprotein subunit: L9H27_09245; succinate dehydrogenase iron-sulfur subunit: L9H27_09240; succinate dehydrogenase cytochrome b subunit: L9H27_09250.
9. Fumarate <=> (S)-Malate. (S)-Malate <=> Fumarate + H2O (R01082, EC 4.2.1.2). Catalysed by fumarate hydratase, class II: L9H27_03975.
10. (S)-Malate => Oxaloacetate. (S)-Malate + Quinone <=> Oxaloacetate + Hydroquinone (R00361, EC 1.1.5.4). Catalysed by malate dehydrogenase (quinone): mqo (L9H27_06385).

Reaction sequence 3
1. beta-D-Glucose 6-phosphate => D-Glucono-1,5-lactone 6-phosphate. beta-D-Glucose 6-phosphate + NADP+ <=> D-Glucono-1,5-lactone 6-phosphate + NADPH + H+ (R02736, EC 1.1.1.363, 1.1.1.49). Catalysed by glucose-6-phosphate 1-dehydrogenase: zwf (L9H27_05555). Alternatively: beta-D-Glucose 6-phosphate + NAD+ <=> D-Glucono-1,5-lactone 6-phosphate + NADH + H+ (R10907, EC 1.1.1.363). Catalysed by glucose-6-phosphate 1-dehydrogenase: zwf.
2. D-Glucono-1,5-lactone 6-phosphate => 6-Phospho-D-gluconate. D-Glucono-1,5-lactone 6-phosphate + H2O <=> 6-Phospho-D-gluconate (R02035, EC 3.1.1.31). Catalysed by 6-phosphogluconolactonase: pgl (L9H27_05565).
3. 6-Phospho-D-gluconate => D-Ribulose 5-phosphate. 6-Phospho-D-gluconate + NADP+ <=> D-Ribulose 5-phosphate + CO2 + NADPH + H+ (R01528, EC 1.1.1.44). Catalysed by 6-phosphogluconate dehydrogenase: gndA (L9H27_05190). Alternatively: 6-Phospho-D-gluconate + NAD+ <=> D-Ribulose 5-phosphate + CO2 + NADH + H+ (R10221, EC 1.1.1.343). Catalysed by 6-phosphogluconate dehydrogenase: gndA.

Reaction sequence 4 (genes listed for only part of it)
1. Oxaloacetate + Propanoyl-CoA <=> 2-Methylcitrate. 2-Methylcitrate + CoA <=> Propanoyl-CoA + Oxaloacetate + H2O (R00931, EC 2.3.3.5). Catalysed by 2-methylcitrate synthase: L9H27_03345.
2. 2-Methylcitrate => 2-Methyl-trans-aconitate. Reaction R11263.
3. 2-Methyl-trans-aconitate => (Z)-But-2-ene-1,2,3-tricarboxylate. Reaction R11264.
- Alternative to steps 2-3: 2-Methylcitrate => (Z)-But-2-ene-1,2,3-tricarboxylate. 2-Methylcitrate <=> (Z)-But-2-ene-1,2,3-tricarboxylate + H2O (R04424, EC 4.2.1.79). Catalysed by 2-methylcitrate dehydratase: L9H27_03335.
4. (Z)-But-2-ene-1,2,3-tricarboxylate <=> (2S,3R)-3-Hydroxybutane-1,2,3-tricarboxylate. (2S,3R)-3-Hydroxybutane-1,2,3-tricarboxylate <=> (Z)-But-2-ene-1,2,3-tricarboxylate + H2O (R04425, EC 4.2.1.99). Catalysed by aconitate hydratase A / 2-methylisocitrate dehydratase: can.
5. (2S,3R)-3-Hydroxybutane-1,2,3-tricarboxylate <=> Succinate. (2S,3R)-3-Hydroxybutane-1,2,3-tricarboxylate <=> Pyruvate + Succinate (R00409, EC 4.1.3.30). Catalysed by isocitrate/methylisocitrate lyase: aceA (L9H27_03650); methylisocitrate lyase: prpB (L9H27_03340).
6. Succinate <=> Fumarate. Reaction R02164 (L9H27_09245, L9H27_09240, L9H27_09250), as in step 8 of reaction sequence 2.
7. Fumarate <=> (S)-Malate. Reaction R01082 (L9H27_03975), as in step 9 of reaction sequence 2.
8. (S)-Malate => Oxaloacetate. Reaction R00361 (mqo), as in step 10 of reaction sequence 2.

Reaction sequence 5
1. 3-Phospho-D-glycerate => 3-Phosphonooxypyruvate. 3-Phospho-D-glycerate + NAD+ <=> 3-Phosphonooxypyruvate + NADH + H+ (R01513, EC 1.1.1.95). Catalysed by D-3-phosphoglycerate dehydrogenase / 2-oxoglutarate reductase: serA (L9H27_04595).
2. 3-Phosphonooxypyruvate => O-Phospho-L-serine. O-Phospho-L-serine + 2-Oxoglutarate <=> 3-Phosphonooxypyruvate + L-Glutamate (R04173, EC 2.6.1.52). Catalysed by phosphoserine aminotransferase: serC (L9H27_03300).
3. O-Phospho-L-serine => L-Serine. O-Phospho-L-serine + H2O <=> L-Serine + Orthophosphate (R00582, EC 3.1.3.3). Catalysed by phosphoserine phosphatase: serB (L9H27_02275).

Reaction sequence 6
1. L-Serine => O-Acetyl-L-serine. L-Serine + Acetyl-CoA <=> O-Acetyl-L-serine + CoA (R00586, EC 2.3.1.30). Catalysed by serine O-acetyltransferase: cysE (L9H27_02165).
2. O-Acetyl-L-serine + Hydrogen sulfide => L-Cysteine. O-Acetyl-L-serine + Hydrogen sulfide <=> L-Cysteine + Acetate (R00897, EC 2.5.1.47). Catalysed by cysteine synthase: cysK (L9H27_02170).

Reaction sequence 7 (genes listed for only part of it)
1. beta-D-Glucose 6-phosphate => D-Glucono-1,5-lactone 6-phosphate. Reaction R02736 (zwf), as in step 1 of reaction sequence 3. Alternatively: Reaction R10907 (zwf), as in step 1 of reaction sequence 3.
2. D-Glucono-1,5-lactone 6-phosphate => 6-Phospho-D-gluconate. Reaction R02035 (pgl), as in step 2 of reaction sequence 3.
3. 6-Phospho-D-gluconate => D-Ribulose 5-phosphate. Reaction R01528 (gndA), as in step 3 of reaction sequence 3. Alternatively: Reaction R10221 (gndA), as in step 3 of reaction sequence 3.
4. D-Ribulose 5-phosphate <=> D-Xylulose 5-phosphate (R01529, EC 5.1.3.1). Catalysed by ribulose-phosphate 3-epimerase: rpe (L9H27_05635).
5. From the product of step 3: D-Ribulose 5-phosphate <=> D-Ribose 5-phosphate. D-Ribose 5-phosphate <=> D-Ribulose 5-phosphate (R01056, EC 5.3.1.6). Catalysed by ribose 5-phosphate isomerase B: L9H27_02585.
6. D-Ribose 5-phosphate + D-Xylulose 5-phosphate <=> Sedoheptulose 7-phosphate + D-Glyceraldehyde 3-phosphate. Reaction R01641.
7. Sedoheptulose 7-phosphate + D-Glyceraldehyde 3-phosphate <=> D-Erythrose 4-phosphate + D-Fructose 6-phosphate (R08575, EC 2.2.1.2). Catalysed by transaldolase: tal (L9H27_05550).
8. D-Erythrose 4-phosphate + D-Xylulose 5-phosphate <=> D-Fructose 6-phosphate + D-Glyceraldehyde 3-phosphate. Reaction R01067.
9. D-Fructose 6-phosphate <=> alpha-D-Glucose 6-phosphate. Reaction R13199 (pgi), as in step 2 of reaction sequence 1.
10. alpha-D-Glucose 6-phosphate <=> beta-D-Glucose 6-phosphate (R02739, EC 5.3.1.9). Catalysed by glucose-6-phosphate isomerase: pgi.

Reaction sequence 8 (genes listed for only part of it)
1. CO2 + D-Ribulose 1,5-bisphosphate => 3-Phospho-D-glycerate. Reaction R00024.
2. 3-Phospho-D-glycerate <=> 3-Phospho-D-glyceroyl phosphate. Reaction R01512 (L9H27_05580), as in step 7 of reaction sequence 1.
3. 3-Phospho-D-glyceroyl phosphate <=> D-Glyceraldehyde 3-phosphate. Reaction R01061 (L9H27_03710, gap), as in step 6 of reaction sequence 1.
4. D-Glyceraldehyde 3-phosphate <=> Glycerone phosphate. Reaction R01015 (tpiA), as in step 5 of reaction sequence 1.
5. D-Glyceraldehyde 3-phosphate + Glycerone phosphate <=> D-Fructose 1,6-bisphosphate. Reaction R01068 (fbaA), as in step 4 of reaction sequence 1.
6. D-Fructose 1,6-bisphosphate => D-Fructose 6-phosphate. D-Fructose 1,6-bisphosphate + H2O <=> D-Fructose 6-phosphate + Orthophosphate (R00762, EC 3.1.3.11). Catalysed by fructose-1,6-bisphosphatase II: glpX (L9H27_03980).
7. D-Fructose 6-phosphate + D-Glyceraldehyde 3-phosphate <=> D-Erythrose 4-phosphate + D-Xylulose 5-phosphate. Reaction R01067.
8. D-Erythrose 4-phosphate + Glycerone phosphate => Sedoheptulose 1,7-bisphosphate. Sedoheptulose 1,7-bisphosphate <=> Glycerone phosphate + D-Erythrose 4-phosphate (R01829, EC 4.1.2.13). Catalysed by fructose-bisphosphate aldolase, class II: fbaA.
9. From the product of step 7: D-Erythrose 4-phosphate + D-Fructose 6-phosphate <=> Sedoheptulose 7-phosphate + D-Glyceraldehyde 3-phosphate. Reaction R08575 (tal), as in step 7 of reaction sequence 7.
10. From the product of step 8: Sedoheptulose 1,7-bisphosphate => Sedoheptulose 7-phosphate. Reaction R01845.
11. Sedoheptulose 7-phosphate + D-Glyceraldehyde 3-phosphate <=> D-Ribose 5-phosphate + D-Xylulose 5-phosphate. Reaction R01641.
12. D-Ribose 5-phosphate <=> D-Ribulose 5-phosphate. Reaction R01056 (L9H27_02585), as in step 5 of reaction sequence 7.
13. From the product of step 11: D-Xylulose 5-phosphate <=> D-Ribulose 5-phosphate. Reaction R01529 (rpe), as in step 4 of reaction sequence 7.
14. D-Ribulose 5-phosphate => D-Ribulose 1,5-bisphosphate. Reaction R01523.

Reaction sequence 9 (genes listed for only part of it)
1. Acetyl-CoA + Oxaloacetate <=> Citrate. Reaction R00351 (L9H27_03305, L9H27_03345), as in step 1 of reaction sequence 2.
2. Citrate => cis-Aconitate. Reaction R01325 (can), as in step 2 of reaction sequence 2.
3. cis-Aconitate => Isocitrate. Reaction R01900 (can), as in step 2 of reaction sequence 2.
4. Isocitrate => Glyoxylate. Isocitrate <=> Succinate + Glyoxylate (R00479, EC 4.1.3.1). Catalysed by isocitrate/methylisocitrate lyase: aceA.
5. Acetyl-CoA + Glyoxylate <=> (S)-Malate. (S)-Malate + CoA <=> Acetyl-CoA + H2O + Glyoxylate (R00472, EC 2.3.3.9). Catalysed by malate synthase: glcB (L9H27_03645).
6. (S)-Malate <=> Oxaloacetate. Reaction R00342.

Further reactions
- Acetyl-CoA => Malonyl-CoA. ATP + Acetyl-CoA + HCO3- <=> ADP + Orthophosphate + Malonyl-CoA (R00742, EC 6.4.1.2). Catalysed by acetyl-CoA/propionyl-CoA/long-chain acyl-CoA carboxylase, biotin carboxylase, biotin carboxyl carrier protein: L9H27_08040.
- Propanoyl-CoA => (S)-Methylmalonyl-CoA. ATP + Propanoyl-CoA + HCO3- <=> ADP + Orthophosphate + (S)-Methylmalonyl-CoA (R01859, EC 6.4.1.3). Catalysed by acetyl-CoA/propionyl-CoA/long-chain acyl-CoA carboxylase, biotin carboxylase, biotin carboxyl carrier protein: L9H27_08040; propionyl-CoA/long-chain acyl-CoA carboxylase carboxyl transferase subunit: L9H27_08000, L9H27_08010.
- (S)-3-Hydroxybutanoyl-CoA <=> Acetoacetyl-CoA. (S)-3-Hydroxybutanoyl-CoA + NAD+ <=> Acetoacetyl-CoA + NADH + H+ (R01975, EC 1.1.1.35). Catalysed by 3-hydroxyacyl-CoA dehydrogenase: L9H27_02820.
- Acetoacetyl-CoA <=> Acetyl-CoA. 2 Acetyl-CoA <=> CoA + Acetoacetyl-CoA (R00238, EC 2.3.1.9). Catalysed by acetyl-CoA C-acetyltransferase: L9H27_01130, L9H27_02825, L9H27_04675.
- Pyruvate => Oxaloacetate. ATP + Pyruvate + HCO3- <=> ADP + Orthophosphate + Oxaloacetate (R00344, EC 6.4.1.1). Catalysed by pyruvate carboxylase: L9H27_08060.
- Hydrogen peroxide => Oxygen. 2 Hydrogen peroxide <=> Oxygen + 2 H2O (R00009, EC 1.11.1.6). Catalysed by catalase: L9H27_09475.
- Glycine => L-Serine. 5,10-Methylenetetrahydrofolate + Glycine + H2O <=> Tetrahydrofolate + L-Serine (R00945, EC 2.1.2.1). Catalysed by glycine hydroxymethyltransferase: L9H27_03885.
- Glycine => Ammonia. Glycine + Tetrahydrofolate + NAD+ <=> 5,10-Methylenetetrahydrofolate + Ammonia + CO2 + NADH + H+ (R01221, EC 1.4.1.27). Catalysed by dihydrolipoyl dehydrogenase: lpdA.
- Formate + Tetrahydrofolate => 10-Formyltetrahydrofolate. Tetrahydrofolate + Formate + ATP <=> ADP + Orthophosphate + 10-Formyltetrahydrofolate (R00943, EC 6.3.4.3). Catalysed by formate--tetrahydrofolate ligase: L9H27_05310.
- 10-Formyltetrahydrofolate => 5,10-Methenyltetrahydrofolate. 5,10-Methenyltetrahydrofolate + H2O <=> 10-Formyltetrahydrofolate + H+ (R01655, EC 3.5.4.9). Catalysed by methylenetetrahydrofolate dehydrogenase (NADP+) / methenyltetrahydrofolate cyclohydrolase: L9H27_08175.
- 5,10-Methenyltetrahydrofolate => 5,10-Methylenetetrahydrofolate. 5,10-Methylenetetrahydrofolate + NADP+ <=> 5,10-Methenyltetrahydrofolate + NADPH (R01220, EC 1.5.1.5). Catalysed by methylenetetrahydrofolate dehydrogenase (NADP+) / methenyltetrahydrofolate cyclohydrolase: L9H27_08175.
- 5,10-Methylenetetrahydrofolate => 5-Methyltetrahydrofolate. 5-Methyltetrahydrofolate + NAD+ <=> 5,10-Methylenetetrahydrofolate + NADH + H+ (R07168, EC 1.5.1.54). Catalysed by methylenetetrahydrofolate reductase (NADH): L9H27_00095.
- Propanoyl-CoA => Propenoyl-CoA. Propanoyl-CoA + Oxygen <=> Propenoyl-CoA + Hydrogen peroxide (R12356, EC 1.3.3.6). Catalysed by acyl-CoA oxidase: L9H27_01135.
- Dihydrolipoylprotein => Lipoylprotein. Dihydrolipoylprotein + NAD+ <=> Lipoylprotein + NADH + H+ (R03815, EC 1.8.1.4). Catalysed by dihydrolipoyl dehydrogenase: lpdA.
- D-Ribose 5-phosphate <=> 5-Phospho-alpha-D-ribose 1-diphosphate. ATP + D-Ribose 5-phosphate <=> AMP + 5-Phospho-alpha-D-ribose 1-diphosphate (R01049, EC 2.7.6.1). Catalysed by ribose-phosphate pyrophosphokinase: L9H27_03760.
- Pyruvate => Acetyl-CoA. Pyruvate + CoA + NAD+ <=> Acetyl-CoA + CO2 + NADH + H+ (R00209, EC 1.2.1.104). Catalysed by pyruvate dehydrogenase E1 component: aceE (L9H27_07585); dihydrolipoyl dehydrogenase: lpdA; pyruvate dehydrogenase E2 component (dihydrolipoyllysine-residue acetyltransferase): sucB (L9H27_07295).
- Butanoyl-CoA => Crotonoyl-CoA. Butanoyl-CoA + FAD <=> FADH2 + Crotonoyl-CoA (R01175, EC 1.3.3.6). Catalysed by acyl-CoA oxidase: L9H27_01135.
- 2-Oxoglutarate => Succinyl-CoA. 2-Oxoglutarate + CoA + NAD+ <=> Succinyl-CoA + CO2 + NADH + H+ (R08549, EC 1.2.1.105). Catalysed by dihydrolipoyl dehydrogenase: lpdA; multifunctional 2-oxoglutarate metabolism enzyme: L9H27_04165.
- alpha-D-Glucose 6-phosphate <=> beta-D-Fructose 6-phosphate (R02740, EC 5.3.1.9). Catalysed by glucose-6-phosphate isomerase: pgi.
- L-Serine => Ammonia + Pyruvate. L-Serine <=> Pyruvate + Ammonia (R00220, EC 4.3.1.17, 4.3.1.19). Catalysed by L-serine dehydratase: L9H27_05820; threonine dehydratase: ilvA (L9H27_06845).
- D-Gluconic acid => 6-Phospho-D-gluconate. ATP + D-Gluconic acid <=> ADP + 6-Phospho-D-gluconate (R01737, EC 2.7.1.12). Catalysed by gluconokinase: L9H27_08160.
- Formamide => Formate + Ammonia. Formamide + H2O <=> Formate + Ammonia (R00524, EC 3.5.1.49). Catalysed by formamidase: L9H27_04960.

Name of this pathway: Carbon metabolism - Corynebacterium pseudodiphtheriticum
KEGG pathway cpsp01200
Class: Pathway map

Modules complete in this genome
- Serine biosynthesis, glycerate-3P => serine (M00020)
- Cysteine biosynthesis, serine => cysteine (M00021)
- Citrate cycle, first carbon oxidation, oxaloacetate => 2-oxoglutarate (M00010)
- Citrate cycle, second carbon oxidation, 2-oxoglutarate => oxaloacetate (M00011)
- Glycolysis, core module involving three-carbon compounds (M00002)
- PRPP biosynthesis, ribose-5P => PRPP (M00005)
- Pentose phosphate pathway, oxidative phase, glucose-6P => ribulose-5P (M00006)
- Glycolysis (Embden-Meyerhof pathway), glucose => pyruvate (M00001)
- Citrate cycle (TCA cycle, Krebs cycle) (M00009)
- Pyruvate oxidation, pyruvate => acetyl-CoA (M00307)
- Methylcitrate cycle (M00982)
